Biosynthesis of nucleotide sugars - Dehalobacter sp. CP
KEGG pathway deha01250
Organism: Dehalobacter sp. CP (Prokaryotes > Bacteria > Clostridia > Dehalobacter)
Derived from the reference map by orthology, which does not show that the pathway is active here.
Only part of this genome's gene assignments is listed here.
Class: Pathway map

## UDP-MurNAc biosynthesis, Fru-6P => UDP-MurNAc (module M00995, complete in this genome)
1. D-Fructose 6-phosphate => D-Glucosamine 6-phosphate. L-Glutamine + D-Fructose 6-phosphate <=> L-Glutamate + D-Glucosamine 6-phosphate (R00768, EC 2.6.1.16). Catalysed by glutamine---fructose-6-phosphate transaminase (isomerizing): glmS (AAH944_02620).
2. D-Glucosamine 6-phosphate => alpha-D-Glucosamine 1-phosphate. Reaction R02060.
3. alpha-D-Glucosamine 1-phosphate => N-Acetyl-alpha-D-glucosamine 1-phosphate. Acetyl-CoA + alpha-D-Glucosamine 1-phosphate <=> CoA + N-Acetyl-alpha-D-glucosamine 1-phosphate (R05332, EC 2.3.1.157). Catalysed by bifunctional UDP-N-acetylglucosamine pyrophosphorylase / glucosamine-1-phosphate N-acetyltransferase: glmU (AAH944_00580).
4. N-Acetyl-alpha-D-glucosamine 1-phosphate => UDP-N-acetyl-alpha-D-glucosamine. UTP + N-Acetyl-alpha-D-glucosamine 1-phosphate <=> Diphosphate + UDP-N-acetyl-alpha-D-glucosamine (R00416, EC 2.7.7.23). Catalysed by bifunctional UDP-N-acetylglucosamine pyrophosphorylase / glucosamine-1-phosphate N-acetyltransferase: glmU.
5. UDP-N-acetyl-alpha-D-glucosamine => UDP-N-acetyl-3-(1-carboxyvinyl)-D-glucosamine. Phosphoenolpyruvate + UDP-N-acetyl-alpha-D-glucosamine <=> UDP-N-acetyl-3-(1-carboxyvinyl)-D-glucosamine + Orthophosphate (R00660, EC 2.5.1.7). Catalysed by UDP-N-acetylglucosamine 1-carboxyvinyltransferase: murA (AAH944_03940), murA (AAH944_13890).
6. UDP-N-acetyl-3-(1-carboxyvinyl)-D-glucosamine => UDP-N-acetylmuramate. UDP-N-acetylmuramate + NAD+ <=> UDP-N-acetyl-3-(1-carboxyvinyl)-D-glucosamine + NADH + H+ (R03191, EC 1.3.1.98). Catalysed by UDP-N-acetylmuramate dehydrogenase: murB (AAH944_03935). Alternatively: UDP-N-acetylmuramate + NADP+ <=> UDP-N-acetyl-3-(1-carboxyvinyl)-D-glucosamine + NADPH + H+ (R03192, EC 1.3.1.98). Catalysed by UDP-N-acetylmuramate dehydrogenase: murB.

## Further reactions
- dTDP-glucose => dTDP-4-oxo-6-deoxy-D-glucose. dTDP-glucose <=> dTDP-4-oxo-6-deoxy-D-glucose + H2O (R06513, EC 4.2.1.46). Catalysed by dTDP-glucose 4,6-dehydratase: rfbB (AAH944_03485).
- UDP-2-acetamido-2,6-dideoxy-beta-L-talose <=> UDP-N-acetyl-beta-L-fucosamine (R10676, EC 5.1.3.28). Catalysed by UDP-N-acetyl-L-fucosamine synthase: wecB (AAH944_09325).
- D-Glucose 1-phosphate => UDP-glucose. UTP + D-Glucose 1-phosphate <=> Diphosphate + UDP-glucose (R00289, EC 2.7.7.9). Catalysed by UTP--glucose-1-phosphate uridylyltransferase: galU (AAH944_09195), galU (AAH944_12985).
- UDP-N-acetyl-alpha-D-glucosamine <=> UDP-N-acetyl-D-mannosamine (R00420, EC 5.1.3.14). Catalysed by UDP-N-acetylglucosamine 2-epimerase (non-hydrolysing): wecB (AAH944_13955).
- alpha-D-Glucose 6-phosphate <=> D-Fructose 6-phosphate (R13199, EC 5.3.1.9). Catalysed by glucose-6-phosphate isomerase: AAH944_13495.

## Modules complete in this genome
- UDP-GlcNAc biosynthesis, prokaryotes, Fru-6P => UDP-GlcNAc (M00909)
- UDP-MurNAc biosynthesis, Fru-6P => UDP-MurNAc (M00995)
